Pathway: Integrated stress response (ISR) signaling pathway - Burkholderia thailandensis E264
KEGG pathway bte04156
Organism: Burkholderia thailandensis E264 (Prokaryotes > Bacteria > Betaproteobacteria > Burkholderia)
Genes are placed on KEGG's reference pathway by orthology. The organism may not use every step.
Class: Cellular Processes > Cell growth and death

Genes:
- BTH_I0955: heat shock protein HtpG [K04079]
- BTH_I0639: tRNA-Met [K14230]
- BTH_I1857: tRNA-Met [K14230]
- BTH_I2507: tRNA-Met [K14230]
- BTH_II0622: tRNA-Met [K14230]
- dnaK (BTH_I1308): chaperone protein DnaK [K04043]
- groL-1 (BTH_I1458): chaperonin GroEL [K04077; EC 5.6.1.7]
- groL-2 (BTH_II0916): chaperonin GroEL [K04077; EC 5.6.1.7]
- groL-3 (BTH_II1938): chaperonin GroEL [K04077; EC 5.6.1.7]
- BTH_I0588: ChaC-related protein [K07232; EC 4.3.2.7]
